One subsystem of AGORA2 Streptococcus mutans 24, a genome-scale metabolic model of Streptococcus mutans 24, version 2.01: 3 reactions and 1 gene.

1. N-Acetyl-D-galactosaminyl-(N-acetylneuraminyl)-D-galactosyl-D-glucosylceramide Hydrolase
   N-Acetyl-D-galactosaminyl-1,4-beta-N-acetylneuraminyl-2,3-alpha-D- galactosyl-1,4-beta-D-glucosylceramide + H2O <-> N-acetylneuraminate + GA2  (cytosol)
   Genes: SMU99_RS01765

2. (N-Acetylneuraminyl)-D-galactosyl-D-glucosylceramide hydrolase
   beta-D-Galactosyl-1,4-beta-D-glucosylceramide + N-acetylneuraminate <-> alpha-N-acetylneuraminosyl-(2->3)-beta-D-galactosyl-(1->4)-beta-D-glucosylceramide(1-) + H2O  (cytosol)
   Genes: SMU99_RS01765

3. Sialidase, Cytosol (Neu2)
   N-acetylneuraminosyl-D-galactosyl-N-acetyl-D-galactosaminyl-(N-acetylneuraminosyl)-D-galactosyl-D-glucosylceramide dianion + H2O -> N-acetylneuraminate + ganglioside GM1  (cytosol)
   Genes: SMU99_RS01765

Subsystem: Sphingolipid metabolism